Cardiolipin Biosynthesis CL(a-15:0/16:0/24:0/a-25:0) (SMP0235003)

Organism: Homo sapiens
Category: Metabolite Pathway / Metabolic

Summary:
Cardiolipin (CL) is an important component of the inner mitochondrial membrane where it constitutes about 20% of the total lipid composition. It is essential for the optimal function of numerous enzymes that are involved in mitochondrial energy metabolism (Wikipedia). Cardiolipin biosynthesis occurs mainly in the mitochondria, but there also exists an alternative synthesis route for CDP-diacylglycerol that takes place in the endoplasmic reticulum. This second route may supplement this pathway. All membrane-localized enzymes are coloured dark green in the image. First, dihydroxyacetone phosphate (or glycerone phosphate) from glycolysis is used by the cytosolic enzyme glycerol-3-phosphate dehydrogenase [NAD(+)] to synthesize sn-glycerol 3-phosphate. Second, the mitochondrial outer membrane enzyme glycerol-3-phosphate acyltransferase esterifies an acyl-group to the sn-1 position of sn-glycerol 3-phosphate to form 1-acyl-sn-glycerol 3-phosphate (lysophosphatidic acid or LPA). Third, the enzyme 1-acyl-sn-glycerol-3-phosphate acyltransferase converts LPA into phosphatidic acid (PA or 1,2-diacyl-sn-glycerol 3-phosphate) by esterifying an acyl-group to the sn-2 position of the glycerol backbone. PA is then transferred to the inner mitochondrial membrane to continue cardiolipin synthesis. Fourth, magnesium-dependent phosphatidate cytidylyltransferase catalyzes the conversion of PA into CDP-diacylglycerol. Fifth, CDP-diacylglycerol--glycerol-3-phosphate 3-phosphatidyltransferase synthesizes phosphatidylglycerophosphate (PGP). Sixth, phosphatidylglycerophosphatase and protein-tyrosine phosphatase dephosphorylates PGP to form phosphatidylglycerol (PG). Last, cardiolipin synthase catalyzes the synthesis of cardiolipin by transferring a phosphatidyl group from a second CDP-diacylglycerol to PG. It requires a divalent metal cation cofactor.

Reactions among these elements:
1. Dihydroxyacetone phosphate + NADH => Glycerol 3-phosphate + NAD; enzyme: Glycerol-3-phosphate dehydrogenase [NAD(+)], cytoplasmic (GPD1)

Proteins:
Glycerol-3-phosphate dehydrogenase [NAD(+)], cytoplasmic (GPD1, P21695); 1-Acyl-sn-glycerol-3-phosphate acyltransferase epsilon (AGPAT5, Q9NUQ2); Phosphatidate cytidylyltransferase 2 (CDS2, O95674); CDP-diacylglycerol--glycerol-3-phosphate 3-phosphatidyltransferase, mitochondrial (PGS1, Q32NB8); Phosphatidylglycerophosphatase and protein-tyrosine phosphatase 1 (PTPMT1, Q8WUK0); Cardiolipin synthase (CRLS1, Q9UJA2); Glycerol-3-phosphate acyltransferase

Genes in the diagram:
GPAM

Metabolites:
Anteisopentadecanoyl-CoA; Coenzyme A; Cytidine monophosphate; Cytidine triphosphate; Dihydroxyacetone phosphate; Glycerol 3-phosphate; Hydrogen Ion; NAD; NADH; PG(16:0/16:0); Phosphate; Pyrophosphate; Water

References:
PMID 16678169, PMID 21173190, PMID 22409430, PMID 18238778, PMID 16460752, PMID 24549054, PMID 7772607, PMID 14702039, PMID 17974005